One subsystem of Path2Models BMID000000140715, a genome-scale metabolic model of Mobiluncus curtisii (strain ATCC 43063 / DSM 2711 / V125): 1 reaction and 1 gene.
The model assigns no subsystems; reactions are grouped by the KEGG pathway of their KEGG reaction, so a group may be only a fragment of its pathway. Arrows are two-way because the pipeline did not curate directions.

reaction | equation | compartment | EC | gene rule | PMID
ATP:D-glucose 6-phosphotransferase | H(+) + beta-D-glucose 6-phosphate(2-) + ADP <=> ATP + D-glucopyranose | intracellular | 2.7.1.1, 2.7.1.2 | HMPREF0573_RS04755 [HMPREF0573_10965] | -

Subsystem: Butirosin and neomycin biosynthesis